Fatty acid elongation (odd-chain) in Homo sapiens
Subsystem of blankName (saracardoso/Metabolic_Models), a genome-scale metabolic model of Homo sapiens. It holds 12 reactions and 15 genes.

reaction | equation | compartment | EC | gene rule | PMID
MAR02259 | H+ + heptadecanoyl-CoA + malonyl-CoA → 3-oxononadecanoyl-CoA + CO2 + CoA | cytosol | 2.3.1.199 | ELOVL5 or ELOVL1 or ELOVL4 or ELOVL3 or ELOVL7 or ELOVL6 or ELOVL2 | 10479480
MAR02260 | 3-oxononadecanoyl-CoA + H+ + NADPH → 3-hydroxynonadecanoyl-CoA + NADP+ | cytosol | 1.1.1.330 | HSD17B12 | 10479480
MAR02261 | 3-hydroxynonadecanoyl-CoA → (2E)-nonadecenoyl-CoA + H2O | cytosol | 4.2.1.134 | HACD3 or HIGD2A or HACD1 or HACD4 or HACD2 | 10479480
MAR02262 | (2E)-nonadecenoyl-CoA + H+ + NADPH → NADP+ + nonadecanoyl-CoA | cytosol | 1.3.1.93 | TECR or TECRL | 10479480
MAR02263 | H+ + malonyl-CoA + nonadecanoyl-CoA → 3-oxoheneicosanoyl-CoA + CO2 + CoA | cytosol | 2.3.1.199 | ELOVL5 or ELOVL1 or ELOVL4 or ELOVL3 or ELOVL7 or ELOVL6 or ELOVL2 | 10479480
MAR02264 | 3-oxoheneicosanoyl-CoA + H+ + NADPH → 3-hydroxyheneicosanoyl-CoA + NADP+ | cytosol | 1.1.1.330 | HSD17B12 | 10479480
MAR02265 | 3-hydroxyheneicosanoyl-CoA → (2E)-heneicosenoyl-CoA + H2O | cytosol | 4.2.1.134 | HACD3 or HIGD2A or HACD1 or HACD4 or HACD2 | 10479480
MAR02266 | (2E)-heneicosenoyl-CoA + H+ + NADPH → heneicosanoyl-CoA + NADP+ | cytosol | 1.3.1.93 | TECR or TECRL | 10479480
MAR02267 | H+ + heneicosanoyl-CoA + malonyl-CoA → 3-oxotricosanoyl-CoA + CO2 + CoA | cytosol | 2.3.1.199 | ELOVL5 or ELOVL1 or ELOVL4 or ELOVL3 or ELOVL7 or ELOVL6 or ELOVL2 | 10479480
MAR02268 | 3-oxotricosanoyl-CoA + H+ + NADPH → 3-hydroxytricosanoyl-CoA + NADP+ | cytosol | 1.1.1.330 | HSD17B12 | 10479480
MAR02269 | 3-hydroxytricosanoyl-CoA → (2E)-tricosenoyl-CoA + H2O | cytosol | 4.2.1.134 | HACD3 or HIGD2A or HACD1 or HACD4 or HACD2 | 10479480
MAR02270 | (2E)-tricosenoyl-CoA + H+ + NADPH → NADP+ + tricosanoyl-CoA | cytosol | 1.3.1.93 | TECR | 10479480